One subsystem of Coproplasma_stercorigallinarum_corn_gapFilled_adapted (ParkinsonLab/Chicken_microbiome), a genome-scale metabolic model of an organism or community that the file does not name: 3 reactions and 3 genes.

- Phosphoenolpyruvate + UDP-N-acetylglucosamine => Phosphate + UDP-N-acetylglucosamine enolpyruvate in the cytosol. Phosphoenolpyruvate:UDP-N-acetyl-D-glucosamine 1-carboxyvinyl-transferase (EC 2.5.1.7), encoded by k141_229_2098_851. KEGG R00660; MetaNetX MNXR105032.
- ATP + D-Glutamate + UDP-N-acetylmuramoyl-L-alanine => H+ + ADP + Phosphate + UDP-N-acetylmuramoyl-L-alanyl-D-glutamate in the cytosol. UDP-N-acetylmuramoyl-L-alanine:D-glutamate ligase(ADP-forming) (EC 6.3.2.9), encoded by k141_669_1205_75. KEGG R02783; MetaNetX MNXR105038.
- ATP + meso-2,6-Diaminopimelate + UDP-N-acetylmuramoyl-L-alanyl-D-glutamate => H+ + ADP + Phosphate + UDP-N-acetylmuramoyl-L-alanyl-D-gamma-glutamyl-meso-2-6-diaminopimelate in the cytosol. UDP-N-acetylmuramoyl-L-alanyl-D-glutamate:(L)-meso-2,6-diaminoheptanedioate gamma-ligase (ADP-forming) (EC 6.3.2.13), encoded by k141_1291_3892_5268. KEGG R02788; MetaNetX MNXR107722.

Genes: k141_229_2098_851, k141_669_1205_75, k141_1291_3892_5268

Subsystem: UDP-N-acetylmuramoyl-pentapeptide biosynthesis I (meso-diaminopimelate containing)